Pathway: Pyrimidine metabolism - Streptococcus suis 05ZYH33 (serotype 2)
KEGG pathway ssu00240
Organism: Streptococcus suis 05ZYH33 (serotype 2) (Prokaryotes > Bacteria > Bacilli > Streptococcus)
The steps and any description are KEGG's general ones. This genome's genes are matched to them by orthology.
Class: Metabolism > Nucleotide metabolism

Pyrimidine deoxyribonucleotide biosynthesis, UDP => dTTP (module M00938, complete in this genome)
(1) UDP => dUDP. dUDP + Thioredoxin disulfide + H2O <=> Thioredoxin + UDP (R02018, EC 1.17.4.1). Catalysed by ribonucleoside-diphosphate reductase alpha chain: SSU05_1207; ribonucleoside-diphosphate reductase beta chain: SSU05_1209.
(2) dUDP <=> dUTP. ATP + dUDP <=> ADP + dUTP (R02331, EC 2.7.4.6). Catalysed by nucleoside-diphosphate kinase: SSU05_0839.
(3) dUTP => dUMP. dUTP + H2O <=> dUMP + Diphosphate (R02100, EC 3.6.1.23). Catalysed by dUTP diphosphatase: SSU05_2035.
(4) dUMP => dTMP. dUMP + 5,10-Methylenetetrahydrofolate <=> Dihydrofolate + dTMP (R02101, EC 2.1.1.45). Catalysed by thymidylate synthase: SSU05_0834.
(5) dTMP => dTDP. ATP + dTMP <=> ADP + dTDP (R02094, EC 2.7.4.9). Catalysed by dTMP kinase: SSU05_0661.
(6) dTDP <=> dTTP. ATP + dTDP <=> ADP + dTTP (R02093, EC 2.7.4.6). Catalysed by nucleoside-diphosphate kinase: SSU05_0839.

Pyrimidine ribonucleotide biosynthesis, UMP => UDP/UTP,CDP/CTP (module M00052, complete in this genome)
(1) UMP <=> UDP. ATP + UMP <=> ADP + UDP (R00158, EC 2.7.4.22). Catalysed by uridylate kinase: SSU05_1327.
(2) UDP <=> UTP. ATP + UDP <=> ADP + UTP (R00156, EC 2.7.4.6). Catalysed by nucleoside-diphosphate kinase: SSU05_0839.
(3) UTP => CTP. ATP + UTP + Ammonia <=> ADP + Orthophosphate + CTP (R00571, EC 6.3.4.2). Catalysed by CTP synthase: SSU05_0335. Alternatively: ATP + UTP + L-Glutamine + H2O <=> ADP + Orthophosphate + CTP + L-Glutamate (R00573, EC 6.3.4.2). Catalysed by CTP synthase: SSU05_0335.
(4) CTP <=> CDP. ATP + CDP <=> ADP + CTP (R00570, EC 2.7.4.6). Catalysed by nucleoside-diphosphate kinase: SSU05_0839.

Deoxyribonucleotide biosynthesis, ADP/GDP/CDP/UDP => dATP/dGTP/dCTP/dUTP (module M00053, complete in this genome)
(1) ADP => dADP. dADP + Thioredoxin disulfide + H2O <=> Thioredoxin + ADP (R02017, EC 1.17.4.1). Catalysed by ribonucleoside-diphosphate reductase alpha chain: SSU05_1207; ribonucleoside-diphosphate reductase beta chain: SSU05_1209.
(2) dADP => dATP. ATP + dADP <=> ADP + dATP (R01137, EC 2.7.4.6). Catalysed by nucleoside-diphosphate kinase: SSU05_0839.
(3) New starting compound: GDP => dGDP. dGDP + Thioredoxin disulfide + H2O <=> GDP + Thioredoxin (R02019, EC 1.17.4.1). Catalysed by ribonucleoside-diphosphate reductase alpha chain: SSU05_1207; ribonucleoside-diphosphate reductase beta chain: SSU05_1209.
(4) dGDP => dGTP. ATP + dGDP <=> ADP + dGTP (R01857, EC 2.7.4.6). Catalysed by nucleoside-diphosphate kinase: SSU05_0839.
(5) New starting compound: CDP => dCDP. dCDP + Thioredoxin disulfide + H2O <=> Thioredoxin + CDP (R02024, EC 1.17.4.1). Catalysed by ribonucleoside-diphosphate reductase alpha chain: SSU05_1207; ribonucleoside-diphosphate reductase beta chain: SSU05_1209.
(6) dCDP <=> dCTP. ATP + dCDP <=> ADP + dCTP (R02326, EC 2.7.4.6). Catalysed by nucleoside-diphosphate kinase: SSU05_0839.
(7) New starting compound: UDP => dUDP. Reaction R02018 (SSU05_1207, SSU05_1209), as in step 1 of module M00938.
(8) dUDP <=> dUTP. Reaction R02331 (SSU05_0839), as in step 2 of module M00938.

De novo pyrimidine biosynthesis, glutamine (+ PRPP) => UMP (module M00051, partly present)
(1) L-Glutamine => Carbamoyl phosphate. 2 ATP + L-Glutamine + HCO3- + H2O <=> 2 ADP + Orthophosphate + L-Glutamate + Carbamoyl phosphate (R00575, EC 6.3.5.5). Catalysed by carbamoyl-phosphate synthase large subunit: SSU05_0792; carbamoyl-phosphate synthase small subunit: SSU05_0791.
(2) Carbamoyl phosphate => N-Carbamoyl-L-aspartate. Carbamoyl phosphate + L-Aspartate <=> Orthophosphate + N-Carbamoyl-L-aspartate (R01397, EC 2.1.3.2). Catalysed by aspartate carbamoyltransferase catalytic subunit: SSU05_0790.
(3) N-Carbamoyl-L-aspartate <=> (S)-Dihydroorotate. (S)-Dihydroorotate + H2O <=> N-Carbamoyl-L-aspartate (R01993, EC 3.5.2.3). Catalysed by dihydroorotase: SSU05_1002.
(4) (S)-Dihydroorotate <=> Orotate. (S)-Dihydroorotate + Fumarate <=> Orotate + Succinate (R01867, EC 1.3.98.1). Catalysed by dihydroorotate dehydrogenase (fumarate): SSU05_0253. Alternatively: (S)-Dihydroorotate + NAD+ <=> Orotate + H+ + NADH (R01869, EC 1.3.1.14). Catalysed by dihydroorotate dehydrogenase electron transfer subunit: SSU05_1011; dihydroorotate dehydrogenase (NAD+) catalytic subunit: SSU05_1010.
(5) Orotate + 5-Phospho-alpha-D-ribose 1-diphosphate <=> Orotidine 5'-phosphate. Orotidine 5'-phosphate + Diphosphate <=> Orotate + 5-Phospho-alpha-D-ribose 1-diphosphate (R01870, EC 2.4.2.10). Catalysed by orotate phosphoribosyltransferase: SSU05_1007.
(6) Orotidine 5'-phosphate => UMP. Orotidine 5'-phosphate <=> UMP + CO2 (R00965, EC 4.1.1.23). Catalysed by orotidine-5'-phosphate decarboxylase: SSU05_1009.

Further reactions
3-Oxopropanoate => 3-Hydroxypropanoate. 3-Hydroxypropanoate + NADP+ <=> 3-Oxopropanoate + NADPH + H+ (R09289, EC 1.1.1.-). Catalysed by 3-hydroxy acid dehydrogenase / malonic semialdehyde reductase: SSU05_0855.
Uracil => UMP. UMP + Diphosphate <=> Uracil + 5-Phospho-alpha-D-ribose 1-diphosphate (R00966, EC 2.4.2.9). Catalysed by uracil phosphoribosyltransferase: SSU05_1553; pyrimidine operon attenuation protein / uracil phosphoribosyltransferase: SSU05_0789.
UMP => Uridine. UMP + H2O <=> Uridine + Orthophosphate (R00963, EC 3.1.3.5, 3.1.3.-). Catalysed by 5'-nucleotidase: SSU05_1538; 5'-nucleotidase / UDP-sugar diphosphatase: SSU05_2116; pyrimidine 5'-nucleotidase: SSU05_0743.
Uridine => UMP. ATP + Uridine <=> ADP + UMP (R00964, EC 2.7.1.48). Catalysed by uridine kinase: SSU05_1631.
Uridine => UMP. UTP + Uridine <=> UDP + UMP (R00967). Catalysed by uridine kinase: SSU05_1631.
Uridine => UMP. GTP + Uridine <=> GDP + UMP (R00968, EC 2.7.1.48). Catalysed by uridine kinase: SSU05_1631.
Uridine => UMP. ITP + Uridine <=> IDP + UMP (R00970). Catalysed by uridine kinase: SSU05_1631.
Uridine <=> Uracil. Uridine + Orthophosphate <=> Uracil + alpha-D-Ribose 1-phosphate (R01876, EC 2.4.2.2, 2.4.2.3). Catalysed by pyrimidine-nucleoside phosphorylase: SSU05_1086; uridine phosphorylase: SSU05_0737.
Uridine => UMP. dGTP + Uridine <=> dGDP + UMP (R01880). Catalysed by uridine kinase: SSU05_1631.
Uridine => UMP. dTTP + Uridine <=> dTDP + UMP (R02097). Catalysed by uridine kinase: SSU05_1631.
Uridine => UMP. dCTP + Uridine <=> dCDP + UMP (R02327). Catalysed by uridine kinase: SSU05_1631.
Uridine => UMP. dUTP + Uridine <=> dUDP + UMP (R02332). Catalysed by uridine kinase: SSU05_1631.
dUMP => dUDP. ATP + dUMP <=> ADP + dUDP (R02098, EC 2.7.4.9). Catalysed by dTMP kinase: SSU05_0661.
dUMP => Deoxyuridine. dUMP + H2O <=> Deoxyuridine + Orthophosphate (R02102, EC 3.1.3.5, 3.1.3.-). Catalysed by 5'-nucleotidase: SSU05_1538; 5'-nucleotidase / UDP-sugar diphosphatase: SSU05_2116; pyrimidine 5'-nucleotidase: SSU05_0743.
Deoxyuridine => dUMP. ATP + Deoxyuridine <=> ADP + dUMP (R02099, EC 2.7.1.21). Catalysed by thymidine kinase: SSU05_0846.
Deoxyuridine <=> Uracil. Deoxyuridine + Orthophosphate <=> Uracil + 2-Deoxy-D-ribose 1-phosphate (R02484, EC 2.4.2.2, 2.4.2.3). Catalysed by pyrimidine-nucleoside phosphorylase: SSU05_1086; uridine phosphorylase: SSU05_0737.
dTMP => Thymidine. dTMP + H2O <=> Thymidine + Orthophosphate (R01569, EC 3.1.3.5, 3.1.3.-). Catalysed by 5'-nucleotidase: SSU05_1538; 5'-nucleotidase / UDP-sugar diphosphatase: SSU05_2116; pyrimidine 5'-nucleotidase: SSU05_0743.
Thymidine => dTMP. ATP + Thymidine <=> ADP + dTMP (R01567, EC 2.7.1.21). Catalysed by thymidine kinase: SSU05_0846.
Thymidine <=> Thymine + 2-Deoxy-D-ribose 1-phosphate. Thymidine + Orthophosphate <=> Thymine + 2-Deoxy-D-ribose 1-phosphate (R01570, EC 2.4.2.2). Catalysed by pyrimidine-nucleoside phosphorylase: SSU05_1086.
dTTP => dTMP. dTTP + H2O <=> dTMP + Diphosphate (R11323, EC 3.6.1.-). Catalysed by nucleoside triphosphate pyrophosphatase: SSU05_0999.
UTP => UMP. UTP + H2O <=> UMP + Diphosphate (R00662, EC 3.6.1.-). Catalysed by nucleoside triphosphate pyrophosphatase: SSU05_0999.
UTP => dUTP. UTP + Formate <=> dUTP + CO2 + H2O (R11635, EC 1.1.98.6). Catalysed by ribonucleoside-triphosphate reductase (formate): SSU05_2118.
CTP => CMP. CTP + H2O <=> CMP + Diphosphate (R00515, EC 3.6.1.-). Catalysed by nucleoside triphosphate pyrophosphatase: SSU05_0999.
Cytosine <=> Cytidine. Cytidine + Orthophosphate <=> Cytosine + alpha-D-Ribose 1-phosphate (R02296, EC 2.4.2.2). Catalysed by pyrimidine-nucleoside phosphorylase: SSU05_1086.
Cytidine => CMP. ATP + Cytidine <=> ADP + CMP (R00513, EC 2.7.1.48). Catalysed by uridine kinase: SSU05_1631.
CMP => Cytidine. CMP + H2O <=> Cytidine + Orthophosphate (R00511, EC 3.1.3.5, 3.1.3.-). Catalysed by 5'-nucleotidase: SSU05_1538; 5'-nucleotidase / UDP-sugar diphosphatase: SSU05_2116; pyrimidine 5'-nucleotidase: SSU05_0743.
Cytidine => CMP. UTP + Cytidine <=> UDP + CMP (R00516). Catalysed by uridine kinase: SSU05_1631.
CMP <=> CDP. ATP + CMP <=> ADP + CDP (R00512, EC 2.7.4.25). Catalysed by CMP/dCMP kinase: SSU05_1271.
dCMP => dUMP. dCMP + H2O <=> dUMP + Ammonia (R01663, EC 3.5.4.12). Catalysed by dCMP deaminase: SSU05_1622.
dCMP => Deoxycytidine. dCMP + H2O <=> Deoxycytidine + Orthophosphate (R01664, EC 3.1.3.5, 3.1.3.-). Catalysed by 5'-nucleotidase: SSU05_1538; 5'-nucleotidase / UDP-sugar diphosphatase: SSU05_2116; pyrimidine 5'-nucleotidase: SSU05_0743.
dCMP <=> dCDP. ATP + dCMP <=> ADP + dCDP (R01665, EC 2.7.4.25). Catalysed by CMP/dCMP kinase: SSU05_1271.
2'-Deoxy-5-hydroxymethylcytidine-5'-diphosphate => 2'-Deoxy-5-hydroxymethylcytidine-5'-triphosphate. 2'-Deoxy-5-hydroxymethylcytidine-5'-diphosphate + ATP <=> 2'-Deoxy-5-hydroxymethylcytidine-5'-triphosphate + ADP (R00139, EC 2.7.4.6). Catalysed by nucleoside-diphosphate kinase: SSU05_0839.
Deoxycytidine => Deoxyuridine. Deoxycytidine + H2O <=> Deoxyuridine + Ammonia (R02485, EC 3.5.4.5). Catalysed by cytidine deaminase: SSU05_1084.
Cytidine => CMP. GTP + Cytidine <=> GDP + CMP (R00517, EC 2.7.1.48). Catalysed by uridine kinase: SSU05_1631.
Cytidine => CMP. dATP + Cytidine <=> dADP + CMP (R01548). Catalysed by uridine kinase: SSU05_1631.
Cytidine => Uridine. Cytidine + H2O <=> Uridine + Ammonia (R01878, EC 3.5.4.5). Catalysed by cytidine deaminase: SSU05_1084.
Cytidine => CMP. dGTP + Cytidine <=> dGDP + CMP (R02091). Catalysed by uridine kinase: SSU05_1631.
Cytidine => CMP. dCTP + Cytidine <=> dCDP + CMP (R02371). Catalysed by uridine kinase: SSU05_1631.
Cytidine => CMP. dUTP + Cytidine <=> dUDP + CMP (R02372). Catalysed by uridine kinase: SSU05_1631.
CTP => dCTP. CTP + Formate <=> dCTP + CO2 + H2O (R11636, EC 1.1.98.6). Catalysed by ribonucleoside-triphosphate reductase (formate): SSU05_2118.
2',3'-Cyclic UMP => 3'-UMP. 2',3'-Cyclic UMP + H2O <=> 3'-UMP (R03538, EC 3.1.4.16). Catalysed by 2',3'-cyclic-nucleotide 2'-phosphodiesterase / 3'-nucleotidase: SSU05_2095.
3'-UMP => Uridine. 3'-UMP + H2O <=> Uridine + Orthophosphate (R01877, EC 3.1.3.6). Catalysed by 2',3'-cyclic-nucleotide 2'-phosphodiesterase / 3'-nucleotidase: SSU05_2095.
2',3'-Cyclic CMP => 3'-CMP. 2',3'-Cyclic CMP + H2O <=> 3'-CMP (R03929, EC 3.1.4.16). Catalysed by 2',3'-cyclic-nucleotide 2'-phosphodiesterase / 3'-nucleotidase: SSU05_2095.
3'-CMP => Cytidine. 3'-CMP + H2O <=> Cytidine + Orthophosphate (R02370, EC 3.1.3.6). Catalysed by 2',3'-cyclic-nucleotide 2'-phosphodiesterase / 3'-nucleotidase: SSU05_2095.

Modules complete in this genome
Pyrimidine ribonucleotide biosynthesis, UMP => UDP/UTP,CDP/CTP (M00052)
Deoxyribonucleotide biosynthesis, ADP/GDP/CDP/UDP => dATP/dGTP/dCTP/dUTP (M00053)
Pyrimidine deoxyribonucleotide biosynthesis, UDP => dTTP (M00938)
